Glycerolipid metabolism in Dyadobacter fermentans (strain ATCC 700827 / DSM 18053 / NS114)
Subsystem of Path2Models BMID000000140787, a genome-scale metabolic model of Dyadobacter fermentans (strain ATCC 700827 / DSM 18053 / NS114). It holds 9 reactions and 15 genes.
The model assigns no subsystems; reactions are grouped by the KEGG pathway of their KEGG reaction, so a group may be only a fragment of its pathway. Arrows are two-way because the pipeline did not curate directions.

- H(+) + 3-phospho-D-glycerate + ADP <-> D-glycerate + ATP in the intracellular. ATP:(R)-glycerate 3-phosphotransferase (EC 2.7.1.31), encoded by Dfer_5030 or MetaCyc_GI24_5072_MONOMER.
- H2O + D-glyceraldehyde + NAD(+) <-> 2 H(+) + NADH(2-) + D-glycerate in the intracellular. D-Glyceraldehyde:NAD+ oxidoreductase (EC 1.2.1.3), encoded by Dfer_0072 or Dfer_5034.
- 3-[alpha-D-galactosyl-(1->6)-beta-D-galactosyl]-1,2-diacyl-sn-glycerol + H2O <-> D-galactopyranose + 1,2-diacyl-3-beta-D-galactosyl-sn-glycerol in the intracellular. Digalactosyl-diacylglycerol galactohydrolase (EC 3.2.1.22), encoded by Dfer_5180.
- a 1,2-diacylglycerol-3-phosphate + CoA <-> 1-acyl-sn-glycerol 3-phosphate + acyl-CoA in the intracellular. acyl-CoA:1-acyl-sn-glycerol-3-phosphate 2-O-acyltransferase (EC 2.3.1.51), encoded by Dfer_5689.
- CoA + 1-acyl-sn-glycerol 3-phosphate <-> acyl-CoA + sn-glycerol 3-phosphate(2-) in the intracellular. acyl-CoA:sn-glycerol-3-phosphate 1-O-acyltransferase (EC 2.3.1.15), encoded by Dfer_3740 or Dfer_4152.
- H(+) + sn-glycerol 3-phosphate(2-) + ADP <-> ATP + alditol in the intracellular. ATP:glycerol 3-phosphotransferase (EC 2.7.1.30), encoded by Dfer_3902 or MetaCyc_GI24_3932_MONOMER.
- H2O + sn-glycerol 3-phosphate(2-) <-> alditol + phosphate in the intracellular. sn-glycerol-3-phosphate phosphohydrolase (EC 3.1.3.21), encoded by Dfer_3902.
- H(+) + a 1,2-diacylglycerol-3-phosphate + ADP <-> ATP + 1,2-diacyl-sn-glycerol in the intracellular. ATP:1,2-diacylglycerol 3-phosphotransferase (EC 2.7.1.107), encoded by Dfer_4888 or MetaCyc_GI24_407_MONOMER or MetaCyc_GI24_2748_MONOMER or MetaCyc_GI24_3972_MONOMER or MetaCyc_GI24_4930_MONOMER.
- 1,2-diacyl-sn-glycerol + phosphate <-> a 1,2-diacylglycerol-3-phosphate + H2O in the intracellular. 1,2-diacyl-sn-glycerol 3-phosphate phosphohydrolase (EC 3.1.3.4, 3.1.3.81), encoded by Dfer_4888.